Generated from BioCyc Pathway/Genome Database (bernardnguyen/RetSynth): PWY-7813, PWY-5360
Organism: an organism or community that the file does not name
9 reactions and 3 genes.

reaction | equation | compartment | EC | gene rule | PMID
RXN-18001-S2O3/CPD-18075//SO3/HS/CPD-9849/PROTON.39. | thiosulfate + II-dihydromenaquinol-9 -> sulfite + hydrogen sulfide + II-dihydromenaquinone-9 + H+ | CCO-CYTOSOL | - | G-9628 and G-9629 and G-9630 | -
RXN-18001-S2O3/CPD-12124//SO3/HS/CPD-9724/PROTON.39. | thiosulfate + menaquinol-6 -> sulfite + hydrogen sulfide + menaquinone-6 + H+ | CCO-CYTOSOL | - | G-9628 and G-9629 and G-9630 | -
RXN-18001-S2O3/CPD-12125//SO3/HS/CPD-9718/PROTON.39. | thiosulfate + menaquinol-7 -> sulfite + hydrogen sulfide + menaquinone-7 + H+ | CCO-CYTOSOL | - | G-9628 and G-9629 and G-9630 | -
RXN-18001-S2O3/CPD-12126//SO3/HS/CPD-9720/PROTON.39. | thiosulfate + menaquinol-9 -> sulfite + hydrogen sulfide + menaquinone-9 + H+ | CCO-CYTOSOL | - | G-9628 and G-9629 and G-9630 | -
RXN-18001-S2O3/CPD-12127//SO3/HS/CPD-9719/PROTON.39. | thiosulfate + menaquinol-10 -> sulfite + hydrogen sulfide + menaquinone-10 + H+ | CCO-CYTOSOL | - | G-9628 and G-9629 and G-9630 | -
RXN-18001-S2O3/CPD-12128//SO3/HS/CPD-9723/PROTON.39. | thiosulfate + menaquinol-11 -> sulfite + hydrogen sulfide + menaquinone-11 + H+ | CCO-CYTOSOL | - | G-9628 and G-9629 and G-9630 | -
RXN-18001-S2O3/CPD-12129//SO3/HS/CPD-9722/PROTON.39. | thiosulfate + menaquinol-12 -> sulfite + hydrogen sulfide + menaquinone-12 + H+ | CCO-CYTOSOL | - | G-9628 and G-9629 and G-9630 | -
RXN-18001-S2O3/CPD-12130//SO3/HS/CPD-9721/PROTON.39. | thiosulfate + menaquinol-13 -> sulfite + hydrogen sulfide + menaquinone-13 + H+ | CCO-CYTOSOL | - | G-9628 and G-9629 and G-9630 | -
RXN-18001-S2O3/REDUCED-MENAQUINONE//SO3/HS/CPD-9728/PROTON.49. | thiosulfate + menaquinol-8 -> sulfite + hydrogen sulfide + menaquinone-8 + H+ | CCO-CYTOSOL | - | G-9628 and G-9629 and G-9630 | -